Nucleotide excision repair - Synechocystis sp. PCC 6714
KEGG pathway syj03420
Organism: Synechocystis sp. PCC 6714 (Prokaryotes > Bacteria > Cyanobacteriota > Synechocystis)
Genes are placed on KEGG's reference pathway by orthology. The organism may not use every step.
Class: Genetic Information Processing > Replication and repair

Genes:
  mfd (D082_08960): Transcription-repair coupling factor [K03723; EC 5.6.2.4]
  uvrA (D082_30950): Excinuclease ABC subunit A [K03701]
  uvrB (D082_09430): Excinuclease ABC subunit B [K03702]
  uvrC (D082_26340): Excinuclease ABC subunit C [K03703]
  pcrA (D082_02540): ATP-dependent DNA helicase UvrD/PcrA [K03657; EC 5.6.2.4]
  D082_26100: ATP-dependent DNA helicase UvrD/PcrA/Rep [K03657; EC 5.6.2.4]
  polA (D082_14220): DNA polymerase I [K02335; EC 2.7.7.7]
  lig (D082_17450): DNA ligase [K01972; EC 6.5.1.2]
